bile acids deconjugation in an organism or community that the file does not name
Subsystem of filtered-Reactions.tbl (DriesClose/Validation-PaRMMoSaHN), a genome-scale metabolic model of an organism or community that the file does not name. It holds 4 reactions and 1 gene.

- H2O + Glycochenodeoxycholate => Glycine + Chenodiol in the extracellular space. Glycochenodeoxycholate amidohydrolase (EC 3.5.1.24), encoded by KMAKEL_06585.
- H2O + Glycodeoxycholate <=> Glycine + Deoxycholate in the cytosol. Glycodeoxycholate amidohydrolase (EC 3.5.1.24), encoded by KMAKEL_06585.
- H2O + Taurodeoxycholate <=> Taurine + Deoxycholate in the cytosol. Taurodeoxycholate amidohydrolase (EC 3.5.1.24), encoded by KMAKEL_06585.
- H2O + Glycocholate => Glycine + Cholate in the extracellular space. Glycocholate amidohydrolase (EC 3.5.1.24), encoded by KMAKEL_06585.